# Bacterial secretion system - Sinorhizobium fredii NGR234
KEGG pathway rhi03070
Organism: Sinorhizobium fredii NGR234 (Prokaryotes > Bacteria > Alphaproteobacteria > Sinorhizobium)
Derived from the reference map by orthology, which does not show that the pathway is active here.
Class: Environmental Information Processing > Membrane transport

Gram-negative bacteria secrete a wide range of proteins whose functions include biogenesis of organelles, such as pilli and flagella, nutrient acquisition, virulence, and efflux of drugs and other toxins. Six distinct secretion systems have been shown to mediate protein export through the inner and outer membranes of Gram-negative bacteria. These pathways are highly conserved throughout the Gram-negative bacterial species. In Gram-positive bacteria, secreted proteins are commonly translocated across the single membrane by the Sec pathway or the two-arginine (Tat) pathway.

Genes:
  rhcV (NGR_a00530): innermembrane protein RhcV; component of type III secretion apparatus [K03230]
  rhcU (NGR_a00580): innermembrane protein RhcU; component of type III secretion apparatus [K03229]
  rhcT (NGR_a00590): innermembrane protein RhcT; component of type III secretion apparatus [K03228]
  rhcS (NGR_a00600): innermembrane protein RhcS; component of type III secretion apparatus [K03227]
  rhcR (NGR_a00610): innermembrane protein RhcR; component of type III secretion apparatus [K03226]
  rhcQ (NGR_a00620): component RhcQ of type III secretion apparatus [K03225]
  rhcN (NGR_a00640): ATPase RhcN for type III secretion [K03224; EC 7.4.2.8]
  rhcL (NGR_a00650): nodulation protein RhcL; putative regulator of RhcN activity in type III secretion [K03223]
  rhcJ (NGR_a00670): outermembrane protein RhcJ; component of type III secretion apparatus [K03222]
  traG (NGR_a03950): conjugal transfer protein TraG [K03205; EC 7.4.2.8]
  virB1 (NGR_b10250): VirB1 type IV secretion protein [K03194]
  virB2 (NGR_b10260): VirB2 type IV secretion protein [K03197]
  virB3 (NGR_b10270): VirB3 type IV secretion protein [K03198]
  virB4 (NGR_b10280): VirB4 type IV secretion protein [K03199; EC 7.4.2.8]
  virB5 (NGR_b10290): VirB5 type IV secretion protein [K03200]
  virB6 (NGR_b10310): VirB6 type IV secretion protein [K03201]
  virB7 (NGR_b10320): VirB7 type IV secretion related protein [K03202]
  virB8 (NGR_b10330): VirB8 type IV secretion protein [K03203]
  virB9 (NGR_b10340): VirB9 type IV secretion protein [K03204]
  virB10 (NGR_b10350): VirB10 transmembrane type IV secretion protein [K03195]
  virB11 (NGR_b10360): VirB11 type IV secretion protein [K03196; EC 7.4.2.8]
  traG (NGR_b10520): TraG conjugal transfer protein [K03205; EC 7.4.2.8]
  rhcU (NGR_b22800): translocation protein in type III secretion system, RhcU [K03229]
  rhcV (NGR_b22840): type III secretion protein, RhcV family [K03230]
  rhcJ (NGR_b22920): type III secretion component, RhcJ protein [K03222]
  NGR_b22940: putative type III secretion component, YOP proteins translocation protein L [K03223]
  rhcN (NGR_b22950): type III secretion component, RhcN, ATP synthase [K03224; EC 7.4.2.8]
  rhcZ (NGR_b22960): type III secretion component, RhcZ [K04056]
  rhcQ (NGR_b22970): type III secretion system translocation protein, RhcQ [K03225]
  rhcR (NGR_b22980): translocation protein in type III secretion RhcR [K03226]
  rhcS (NGR_b22990): type III secretion component, RhcS [K03227]
  rhcT (NGR_b23000): type III secretion component, RhcT [K03228]
  NGR_c00820: putative inner membrane protein translocase component YidC [K03217]
  secD1 (NGR_c02010): protein-export membrane protein SecD/SecF [K12257]
  secE (NGR_c11760): putative preprotein translocase, SecE subunit [K03073]
  secY (NGR_c12100): secretion protein SecY [K03076]
  tolC (NGR_c13520): putative TolC outer membrane protein [K12340]
  tatA_E (NGR_c13710): putative sec-independent protein translocase protein TatA/E [K03116]
  tatB (NGR_c13720): putative sec-independent protein secretion pathway component TatB [K03117]
  tatC (NGR_c13730): predicted sec-independent protein translocase component TatC [K03118]
  yajC (NGR_c13800): preprotein translocase [K03210]
  secD2 (NGR_c13810): protein-export membrane protein SecD [K12257]
  gspJ (NGR_c22990): general secretion protein GspJ [K02459]
  gspI (NGR_c23000): putative general secretion pathway protein I, GspI [K02458]
  gspH (NGR_c23010): general secretion pathway protein GspH [K02457]
  gspF (NGR_c23020): general secretion pathway protein F, GspF [K02455]
  gspE (NGR_c23030): general secretion pathway protein E, GspE [K02454; EC 7.4.2.8]
  gspK (NGR_c23040): general secretory pathway protein K, GspK [K02460]
  NGR_c23060: general secretion pathway protein M [K02462]
  gspL (NGR_c23070): putative general secretion pathway protein L, GspL [K02461]
  gspG (NGR_c23080): general secretion pathway protein G, GspG [K02456]
  gspD (NGR_c23100): general secretion pathway protein D, GspD [K02453]
  secA (NGR_c26720): protein translocase subunit SecA [K03070; EC 7.4.2.8]
  NGR_c32250: signal recognition particle protein [K03106; EC 3.6.5.4]
  ftsY (NGR_c32300): signal recognition particle-docking protein FtsY [K03110]
  secB (NGR_c33550): protein-export chaperone SecB [K03071]

Compounds on the reference map, across all species:
ATP
